pfal_GII (Chenmengpin/computational-biology): Dolichol metabolism
Organism: Plasmodium falciparum 3D7
22 reactions and 6 genes.

1. Dolichol diphosphate phosphatase (11 subunit) (DOLDPP11)
   Dolichol(11subunits)diphosphate + H2O → Dolichol(11subunits)phosphate + H+ + Phosphate  (cytosol)

2. Dolichyl-phosphate (11 subunits) D-mannosyltransferase (DOL11PMT)
   Dolichol(11subunits)phosphate + GDP-D-mannose → Dolichylphosphate(11subunits)D-mannose + GDP  (cytosol)
   Genes: DPM1

3. Dolichol diphosphate phosphatase (12 subunit) (DOLDPP12)
   Dolichol(12subunits)diphosphate + H2O → Dolichol(12subunits)phosphate + H+ + Phosphate  (cytosol)

4. nucleoside-diphosphate kinase (ATP:GDP) (NDPK1), EC 2.7.4.6
   ATP + GDP ⇌ ADP + GTP  (cytosol)
   Genes: PF3D7_0605600 or NDK

5. nucleoside-diphosphate kinase (ATP:UDP) (NDPK2), EC 2.7.4.6
   ATP + UDP ⇌ ADP + UTP  (cytosol)
   Genes: NDK or PF3D7_0605600

6. nucleoside-diphosphate kinase (ATP:dTDP) (NDPK4), EC 2.7.4.6
   ATP + dTDP ⇌ ADP + dTTP  (cytosol)
   Genes: NDK or PF3D7_0605600

7. nucleoside-diphosphate kinase (ATP:dGDP) (NDPK5), EC 2.7.4.6
   ATP + dGDP ⇌ ADP + dGTP  (cytosol)
   Genes: NDK or PF3D7_0605600

8. nucleoside-diphosphate kinase (ATP:dCDP) (NDPK7), EC 2.7.4.6
   ATP + dCDP ⇌ ADP + dCTP  (cytosol)
   Genes: NDK or PF3D7_0605600

9. nucleoside-diphosphate kinase (ATP:dADP) (NDPK8), EC 2.7.4.6
   ATP + dADP ⇌ ADP + dATP  (cytosol)
   Genes: NDK or PF3D7_0605600

10. phosphatidic acid phosphatase (C16:0, C16:0) (PPAP_16_0_16_0)
   H2O + phosphatidicacid(plasmodium,C16:0,C16:0) → diacylglycerol(plasmodium,C16:0,C16:0) + Phosphate  (cytosol)
   Genes: PF3D7_0303200 or PAP2

11. phosphatidic acid phosphatase (C16:0, C18:0) (PPAP_16_0_18_0)
   H2O + phosphatidicacid(plasmodium,C16:0,C18:0) → diacylglycerol(plasmodium,C16:0,C18:0) + Phosphate  (cytosol)
   Genes: PF3D7_0303200 or PAP2

12. phosphatidic acid phosphatase (C16:0, C18:1) (PPAP_16_0_18_1)
   H2O + phosphatidicacid(plasmodium,C16:0,C18:1) → diacylglycerol(plasmodium,C16:0,C18:1) + Phosphate  (cytosol)
   Genes: PF3D7_0303200 or PAP2

13. phosphatidic acid phosphatase (C16:0, C18:2) (PPAP_16_0_18_2)
   phosphatidicacid(plasmodium,C16:0,C18:2) + H2O → diacylglycerol(plasmodium,C16:0,C18:2) + Phosphate  (cytosol)
   Genes: PF3D7_0303200 or PAP2

14. phosphatidic acid phosphatase (C18:0, C18:0) (PPAP_18_0_18_0)
   H2O + phosphatidicacid(plasmodium,C18:0,C18:0) → diacylglycerol(plasmodium,C18:0,C18:0) + Phosphate  (cytosol)
   Genes: PF3D7_0303200 or PAP2

15. phosphatidic acid phosphatase (C18:0, C18:1) (PPAP_18_0_18_1)
   H2O + phosphatidicacid(plasmodium,C18:0,C18:1) → diacylglycerol(plasmodium,C18:0,C18:1) + Phosphate  (cytosol)
   Genes: PF3D7_0303200 or PAP2

16. phosphatidic acid phosphatase (C18:1,C18:1) (PPAP_18_1_18_1)
   H2O + phosphatidicacid(plasmodium,C18:1,C18:1) → diacylglycerol(plasmodium,C18:1,C18:1) + Phosphate  (cytosol)
   Genes: PF3D7_0303200 or PAP2

17. phosphatidic acid phosphatase (C18:1,C18:2) (PPAP_18_1_18_2)
   phosphatidicacid(plasmodium,C18:1,C18:2) + H2O → diacylglycerol(plasmodium,C18:1,C18:2) + Phosphate  (cytosol)
   Genes: PF3D7_0303200 or PAP2

18. phosphatidic acid phosphatase (C18:2, C18:2) (PPAP_18_2_18_2)
   phosphatidicacid(plasmodium,C18:2,C18:2) + H2O → diacylglycerol(plasmodium,C18:2,C18:2) + Phosphate  (cytosol)
   Genes: PF3D7_0303200 or PAP2

19. nucleoside-diphosphate kinase (NDPK6), EC 2.7.4.6
   ATP + dUDP ⇌ ADP + dUTP  (cytosol)
   Genes: PF3D7_0605600 or NDK

20. Dolichol kinase (11 subunits) (DOLK11)
   CTP + Dolichol(11subunits) → CDP + Dolichol(11subunits)phosphate + H+  (cytosol)
   Genes: PF3D7_0109900

21. nucleoside-diphosphate kinase (ATP:CDP) (NDPK3), EC 2.7.4.6
   ATP + CDP ⇌ ADP + CTP  (cytosol)
   Genes: NDK or PF3D7_0605600

22. Dolichol kinase (12 subunits) (DOLK12)
   CTP + Dolichol(12subunits) → CDP + Dolichol(12subunits)phosphate + H+  (cytosol)
   Genes: PF3D7_0109900